Reactions with no subsystem in Lactobacillus acidophilus 30SC (part 1 of 2)
Subsystem of Lactobacillus acidophilus 30SC (Tjmoutinho/Lactobacillus), a genome-scale metabolic model of Lactobacillus acidophilus 30SC. It holds 278 reactions and 195 genes.

reaction | equation | compartment | EC | gene rule | PMID
N-Acyl-L-aspartate amidohydrolase | H2O + N-Acyl-L-aspartate ⇌ L-Aspartate + Carboxylic acid | cytosol | 3.5.1.15 | 891391_._3_._peg_._1558 or 891391_._3_._peg_._1559 or 891391_._3_._peg_._1708 | -
aminopeptidase | H2O + gly-asp-L ⇌ Glycine + L-Aspartate | cytosol | 3.4.13.18 | 891391_._3_._peg_._617 or 891391_._3_._peg_._1466 | -
Gly-Phe aminopeptidase | H2O + Gly-Phe ⇌ Glycine + L-Phenylalanine | cytosol | 3.4.11.2 | 891391_._3_._peg_._617 or 891391_._3_._peg_._1466 | -
aminopeptidase | H2O + L-alanylglycine ⇌ Glycine + L-Alanine | cytosol | 3.4.13.18 | 891391_._3_._peg_._617 or 891391_._3_._peg_._1466 | -
Gly-Try aminopeptidase | H2O + Gly-Tyr ⇌ Glycine + L-Tyrosine | cytosol | 3.4.11.2 | 891391_._3_._peg_._617 or 891391_._3_._peg_._1466 | -
aminopeptidase | H2O + Gly-Gln ⇌ Glycine + L-Glutamine | cytosol | 3.4.13.18 | 891391_._3_._peg_._617 or 891391_._3_._peg_._1466 | -
Gly-Cys aminopeptidase | H2O + Gly-Cys ⇌ Glycine + L-Cysteine | cytosol | 3.4.11.2 | 891391_._3_._peg_._617 or 891391_._3_._peg_._1466 | -
methionyl aminopeptidase | H2O + gly-glu-L ⇌ L-Glutamate + Glycine | cytosol | - | 891391_._3_._peg_._617 or 891391_._3_._peg_._1466 | -
10-Formyltetrahydrofolate:L-glutamate ligase (ADP-forming) | ATP + L-Glutamate + 10-Formyltetrahydrofolate → ADP + Phosphate + H+ + 10-Formyl-THF-L-glutamate | cytosol | 6.3.2.12, 6.3.2.17 | 891391_._3_._peg_._783 and 891391_._3_._peg_._783 | -
methionyl aminopeptidase | H2O + ala-L-glu-L ⇌ L-Glutamate + L-Alanine | cytosol | - | 891391_._3_._peg_._617 or 891391_._3_._peg_._1466 | -
4-Hydroxy-L-glutamate:2-oxoglutarate aminotransferase | 2-Oxoglutarate + 4-Hydroxy-L-glutamate ⇌ L-Glutamate + 4-Hydroxy-2-oxoglutarate | cytosol | 2.6.1.23 | 891391_._3_._peg_._736 | -
ATP:L-glutamate 1-phosphotransferase | ATP + L-Glutamate + H+ ⇌ ADP + L-Glutamyl 1-phosphate | cytosol | 2.7.2.13 | 891391_._3_._peg_._691 | -
GramPositiveBiomass auto biomass | 41.2914 ATP + 0.00793966 NAD + 0.00793966 NADP + 0.00793966 CoA + 0.00793966 FAD + 0.00793966 Pyridoxal phosphate + 0.00793966 S-Adenosyl-L-methionine + 0.261005 L-Glutamate + 0.00793966 Heme + 0.00793966 Mn2+ + 0.409331 Glycine + 0.00793966 Zn2+ + 0.267561 L-Alanine + 0.0424026 GTP + 0.323695 L-Lysine + 0.148326 L-Aspartate + 0.00793966 GSH + 0.00793966 Sulfate + 0.193398 L-Arginine + 0.0261242 CTP + 0.261005 L-Glutamine + 0.216753 L-Serine + 0.00793966 TPP + 0.00793966 Cu2+ + 0.113498 L-Methionine + 0.0282247 UTP + 0.00793966 Ca2+ + 0.0544956 L-Tryptophan + 0.176189 L-Phenylalanine + 41.257 H+ + 0.11104 L-Tyrosine + 0.056954 L-Cysteine + 0.00793966 Tetrahydrofolate + 0.00793966 Cl- + 0.34746 L-Leucine + 0.0166286 dATP + 0.00793966 Putrescine + 0.0819482 L-Histidine + 0.161028 L-Proline + 0.148326 L-Asparagine + 0.00793966 Co2+ + 0.307716 L-Valine + 0.186842 L-Threonine + 0.00793966 Calomide + 0.00793966 10-Formyltetrahydrofolate + 0.00793966 K+ + 0.00793966 Riboflavin + 0.0102481 dGTP + 0.00793966 Mg + 0.00793966 Spermidine + 0.270429 L-Isoleucine + 0.00793966 5-Methyltetrahydrofolate + 0.0102481 dCTP + 0.0166286 TTP + 0.00793966 Siroheme + 0.00180606 Bactoprenyl diphosphate + 0.00793966 Fe2+ + 0.00793966 fe3 + 0.00180606 tcam + 0.00793966 ACP + 0.00793966 2-Demethylmenaquinone 8 + 0.00793966 Menaquinone 8 + 0.00858713 phosphatidylethanolamine dioctadecanoyl + 0.00858713 Phosphatidylglycerol dioctadecanoyl + 0.00793966 Ubiquinone-8 + 0.00180606 Peptidoglycan polymer (n subunits) + 0.00180606 glycerol teichoic acid (n=45), linked, unsubstituted + 0.00180606 glycerol teichoic acid (n=45), linked, D-ala substituted + 0.00180606 glycerol teichoic acid (n=45), linked, glucose substituted + 0.00858713 Diisoheptadecanoylphosphatidylethanolamine + 0.00858713 Dianteisoheptadecanoylphosphatidylethanolamine + 0.00858713 Diisoheptadecanoylphosphatidylglycerol + 0.00858713 Dianteisoheptadecanoylphosphatidylglycerol + 0.00180606 Stearoyllipoteichoic acid (n=24), linked, unsubstituted + 0.00180606 Isoheptadecanoyllipoteichoic acid (n=24), linked, unsubstituted + 0.00180606 Anteisoheptadecanoyllipoteichoic acid (n=24), linked, unsubstituted + 0.00180606 Stearoyllipoteichoic acid (n=24), linked, glucose substituted + 0.00180606 Isoheptadecanoyllipoteichoic acid (n=24), linked, glucose substituted + 0.00180606 Anteisoheptadecanoyllipoteichoic acid (n=24), linked, glucose substituted + 0.00180606 Stearoyllipoteichoic acid (n=24), linked, N-acetyl-D-glucosamine + 0.00180606 Isoheptadecanoyllipoteichoic acid (n=24), linked, N-acetyl-D-glucosamine + 0.00180606 Anteisoheptadecanoyllipoteichoic acid (n=24), linked, N-acetyl-D-glucosamine + 0.00180606 Stearoyllipoteichoic acid (n=24), linked, D-alanine substituted + 0.00180606 Isoheptadecanoyllipoteichoic acid (n=24), linked, D-alanine substituted + 0.00180606 Anteisoheptadecanoyllipoteichoic acid (n=24), linked, D-alanine substituted + 0.00858713 Stearoylcardiolipin (B. subtilis) + 0.00858713 Isoheptadecanoylcardiolipin (B. subtilis) + 0.00858713 Anteisoheptadecanoylcardiolipin (B. subtilis) + Protein biosynthesis + DNA replication + RNA transcription → 45.354 H2O + 41.257 ADP + 41.2491 Phosphate + 0.1849 PPi + 0.00793966 Dimethylbenzimidazole + 0.00793966 Cobinamide + Biomass + 0.00793966 apo-ACP + 0.00722423 Peptidoglycan polymer (n-1 subunits) | cytosol | - | - | -
Peptidoglycan subunit synthesis | Undecaprenyl-diphospho-N-acetylmuramoyl--N-acetylglucosamine-L-ala-D-glu-meso-2-6-diaminopimeloyl-D-ala-D-ala + Peptidoglycan polymer (n-1 subunits) ⇌ Bactoprenyl diphosphate + Peptidoglycan polymer (n subunits) | cytosol | - | 891391_._3_._peg_._1221 or 891391_._3_._peg_._1689 | -
Teichoic acid (D-alanine substituted) export | Prenol-45n teichoic acid-alanine substituted + Peptidoglycan polymer (n-1 subunits) → H+ + Undecaprenylphosphate + glycerol teichoic acid (n=45), linked, D-ala substituted | cytosol | 3.6.3.40 | - | -
Teichoic acid (unsubstituted) export | Prenol-45n teichoic acid + Peptidoglycan polymer (n-1 subunits) → H+ + Undecaprenylphosphate + glycerol teichoic acid (n=45), linked, unsubstituted | cytosol | 3.6.3.40 | - | -
Teichoic acid (glucose substituted) export | Prenol-45n teichoic acid-glucose substituted + Peptidoglycan polymer (n-1 subunits) → H+ + Undecaprenylphosphate + glycerol teichoic acid (n=45), linked, glucose substituted | cytosol | 3.6.3.40 | - | -
methionyl aminopeptidase | H2O + ala-L-Thr-L ⇌ L-Alanine + L-Threonine | cytosol | - | 891391_._3_._peg_._617 or 891391_._3_._peg_._1466 | -
aminopeptidase | H2O + Ala-Gln ⇌ L-Alanine + L-Glutamine | cytosol | 3.4.13.18 | 891391_._3_._peg_._617 or 891391_._3_._peg_._1466 | -
aminopeptidase | H2O + ala-L-asp-L ⇌ L-Alanine + L-Aspartate | cytosol | 3.4.13.18 | 891391_._3_._peg_._617 or 891391_._3_._peg_._1466 | -
aminopeptidase | H2O + Ala-His ⇌ L-Alanine + L-Histidine | cytosol | 3.4.13.18 | 891391_._3_._peg_._617 or 891391_._3_._peg_._1466 | -
methionyl aminopeptidase | H2O + H+ + met-L-ala-L ⇌ L-Alanine + L-Methionine | cytosol | - | 891391_._3_._peg_._617 or 891391_._3_._peg_._1466 | -
aminopeptidase | H2O + Gly-Met ⇌ Glycine + L-Methionine | cytosol | 3.4.13.18 | 891391_._3_._peg_._617 or 891391_._3_._peg_._1466 | -
Gly-Leu aminopeptidase | H2O + Gly-Leu ⇌ Glycine + L-Leucine | cytosol | 3.4.11.2 | 891391_._3_._peg_._617 or 891391_._3_._peg_._1466 | -
Glycodeoxycholate amidohydrolase | H2O + Glycodeoxycholate ⇌ Glycine + Deoxycholate | cytosol | 3.5.1.24 | 891391_._3_._peg_._541 | -
methionyl aminopeptidase | H2O + gly-asn-L ⇌ Glycine + L-Asparagine | cytosol | - | 891391_._3_._peg_._617 or 891391_._3_._peg_._1466 | -
Taurodeoxycholate amidohydrolase | H2O + Taurodeoxycholate ⇌ Taurine + Deoxycholate | cytosol | 3.5.1.24 | 891391_._3_._peg_._541 | -
thiazole phosphate synthesis | ATP + L-Tyrosine + L-Cysteine + 1-deoxy-D-xylulose5-phosphate → H2O + CO2 + PPi + AMP + L-Alanine + 2 H+ + 4-Methyl-5--2-phosphoethyl-thiazole + 4-Hydroxy-benzylalcohol | cytosol | - | 891391_._3_._peg_._810 or 891391_._3_._peg_._811 | -
O-Acylcarnitine acylhydrolase | H2O + O-Acylcarnitine ⇌ Carboxylic acid + H+ + Carnitine | cytosol | 3.1.1.28 | 891391_._3_._peg_._646 | -
rxn07056 | H2O + Amide ⇌ NH3 + Carboxylic acid | cytosol | 3.5.1.1, 3.5.1.12, 3.5.1.19 | 891391_._3_._peg_._1145 or 891391_._3_._peg_._893 | -
isohexadecanoyl-lipoteichoic acid synthesis (n=24), linked, unsubstituted | 24 CDPglycerol + Diglucosyl-1,2 diisohexadecanoylglycerol ⇌ 24 CMP + 24 H+ + Isohexadecanoyllipoteichoic acid (n=24), linked, unsubstituted | cytosol | 2.7.8.12 | 891391_._3_._peg_._537 | -
isohexadecanoyl-lipoteichoic acid synthesis (n=24), unlinked, D-alanine substituted | 24 ATP + 24 D-Alanine + Isohexadecanoyllipoteichoic acid (n=24), linked, unsubstituted → 24 PPi + 24 AMP + 48 H+ + Isohexadecanoyllipoteichoic acid (n=24), linked, D-alanine substituted | cytosol | - | 891391_._3_._peg_._2037 | -
isohexadecanoyl-lipoteichoic acid synthesis (n=24), linked, glucose substituted | 24 UDP-glucose + Isohexadecanoyllipoteichoic acid (n=24), linked, unsubstituted ⇌ 24 UDP + Isohexadecanoyllipoteichoic acid (n=24), linked, glucose substituted | cytosol | 2.4.1.52 | 891391_._3_._peg_._533 | -
[Acyl-carrier-protein] acetyltransferase | CoA + Myristoyl-ACP ⇌ Myristoyl-CoA + ACP | cytosol | - | 891391_._3_._peg_._1720 | -
stearyl-ACP:[acyl-carrier-protein] transferase | CoA + H+ + Octodecanoyl-ACP ⇌ strcoa + ACP | cytosol | 2.3.1.3 | 891391_._3_._peg_._1720 | -
13-methyl-tetra-decanoyl-ACP:[acyl-carrier-protein] transferase | CoA + 2 H+ + 13-methyl-tetra-decanoyl-ACP ⇌ fa3coa + ACP | cytosol | 2.3.1.0 | 891391_._3_._peg_._1720 | -
2-methylbutanoyl-CoA:[acyl-carrier-protein] transferase | 2-Methylbutyryl-CoA + ACP ⇌ CoA + H+ + 2-methylbutyryl-ACP | cytosol | 2.3.1.0 | 891391_._3_._peg_._1720 | -
4-methyl-3-oxo-hexanoyl-ACP:malonyl-[acyl-carrier-protein] C-acyltransferase (decarboxylating) | Malonyl-acyl-carrierprotein- + 2-methylbutyryl-ACP → CO2 + ACP + 4-methyl-3-oxo-hexanoyl-ACP | cytosol | 2.3.1.0 | 891391_._3_._peg_._1718 and 891391_._3_._peg_._1722 | -
2-methylpropionyl-CoA:[acyl-carrier-protein] transferase | Isobutyryl-CoA + ACP ⇌ CoA + H+ + isobutyryl-ACP | cytosol | 2.3.1.0 | 891391_._3_._peg_._1720 | -
2-methylpropionyl-ACP:malonyl-[acyl-carrier-protein] C-acyltransferase (decarboxylating) | Malonyl-acyl-carrierprotein- + isobutyryl-ACP → CO2 + ACP + 4-methyl-3-oxo-pentanoyl-ACP | cytosol | 2.3.1.0 | 891391_._3_._peg_._1718 and 891391_._3_._peg_._1722 | -
14-methyl-hexa-decanoyl-ACP:[acyl-carrier-protein] transferase | CoA + 2 H+ + 14-methyl-hexa-decanoyl-ACP ⇌ fa12coa + ACP | cytosol | 2.3.1.0 | 891391_._3_._peg_._1720 | -
anteisoheptadecanoyl-glycerol-3-phosphate O-acyltransferase | Glycerol-3-phosphate + fa12coa → CoA + 1-anteisoheptadecanoyl-sn-glycerol 3-phosphate | cytosol | 2.3.1.15 | - | -
anteisoheptadecanoyl-1-acylglycerol-3-phosphate O-acyltransferase | fa12coa + 1-anteisoheptadecanoyl-sn-glycerol 3-phosphate → CoA + H+ + 1,2-dianteisoheptadecanoyl-sn-glycerol 3-phosphate | cytosol | 2.3.1.51 | - | -
anteisoheptadecanoyl-phosphatidate cytidylyltransferase | CTP + 1,2-dianteisoheptadecanoyl-sn-glycerol 3-phosphate ⇌ PPi + H+ + CDP-1,2-dianteisoheptadecanoylglycerol | cytosol | 2.7.7.41 | 891391_._3_._peg_._1391 | -
anteisoheptadecanoyl-CDPdiacylglycerol:sn-glycerol-3-phosphate 3-phosphatidyltransferase | Glycerol-3-phosphate + CDP-1,2-dianteisoheptadecanoylglycerol ⇌ CMP + Dianteisoheptadecanoylphosphatidylglycerophosphate | cytosol | 2.7.8.5 | 891391_._3_._peg_._657 | -
anteisoheptadecanoyl-Phosphatidylglycerophosphate phosphohydrolase | H2O + Dianteisoheptadecanoylphosphatidylglycerophosphate → Phosphate + H+ + Dianteisoheptadecanoylphosphatidylglycerol | cytosol | 3.1.3.27 | - | -
anteisoheptadecanoyl-cardiolipin synthase | 2 Dianteisoheptadecanoylphosphatidylglycerol → Glycerol + Anteisoheptadecanoylcardiolipin (B. subtilis) | cytosol | - | - | -
Glycerophosphodiester phosphodiesterase (Glycerophosphoglycerol) | H2O + Glycerophosphoglycerol ⇌ H+ + Glycerol-3-phosphate + Glycerol | cytosol | 3.1.4.46 | 891391_._3_._peg_._443 or 891391_._3_._peg_._508 or 891391_._3_._peg_._96 | -
isopentadecanoyl-CDPdiacylglycerol:sn-glycerol-3-phosphate 3-phosphatidyltransferase | Glycerol-3-phosphate + CDP-1,2-diisopentadecanoylglycerol ⇌ CMP + Diisopentadecanoylphosphatidylglycerophosphate | cytosol | 2.7.8.5 | 891391_._3_._peg_._657 | -
anteisopentadecanoyl-CDPdiacylglycerol:sn-glycerol-3-phosphate 3-phosphatidyltransferase | Glycerol-3-phosphate + CDP-1,2-dianteisopentadecanoylglycerol ⇌ CMP + Dianteisopentadecanoylphosphatidylglycerophosphate | cytosol | 2.7.8.5 | 891391_._3_._peg_._657 | -
Phosphatidylglycerol synthase (n-C16:0) | Glycerol-3-phosphate + CDP-1,2-dihexadecanoylglycerol ⇌ CMP + Phosphatidylglycerophosphate dihexadecanoyl | cytosol | 2.7.8.5 | 891391_._3_._peg_._657 | -
Phosphatidylglycerol synthase (n-C18:1) | Glycerol-3-phosphate + CDP-1,2-dioctadec-11-enoylglycerol ⇌ CMP + Phosphatidylglycerophosphate dioctadec-11-enoyl | cytosol | 2.7.8.5 | 891391_._3_._peg_._657 | -
isohexadecanoyl-CDPdiacylglycerol:sn-glycerol-3-phosphate 3-phosphatidyltransferase | Glycerol-3-phosphate + CDP-1,2-diisohexadecanoylglycerol ⇌ CMP + Diisohexadecanoylphosphatidylglycerophosphate | cytosol | 2.7.8.5 | 891391_._3_._peg_._657 | -
Phosphatidylglycerol synthase (n-C18:0) | Glycerol-3-phosphate + CDP-1,2-dioctadecanoylglycerol ⇌ CMP + Phosphatidylglycerophosphate dioctadecanoyl | cytosol | 2.7.8.5 | 891391_._3_._peg_._657 | -
Phosphatidylglycerol synthase (n-C14:1) | Glycerol-3-phosphate + CDP-1,2-ditetradec-7-enoylglycerol ⇌ CMP + Phosphatidylglycerophosphate ditetradec-7-enoyl | cytosol | 2.7.8.5 | 891391_._3_._peg_._657 | -
Phosphatidylglycerol synthase (n-C14:0) | Glycerol-3-phosphate + CDP-1,2-ditetradecanoylglycerol ⇌ CMP + Phosphatidylglycerophosphate ditetradecanoyl | cytosol | 2.7.8.5 | 891391_._3_._peg_._657 | -
isoheptadecanoyl-CDPdiacylglycerol:sn-glycerol-3-phosphate 3-phosphatidyltransferase | Glycerol-3-phosphate + CDP-1,2-diisoheptadecanoylglycerol ⇌ CMP + Diisoheptadecanoylphosphatidylglycerophosphate | cytosol | 2.7.8.5 | 891391_._3_._peg_._657 | -
isoheptadecanoyl-Phosphatidylglycerophosphate phosphohydrolase | H2O + Diisoheptadecanoylphosphatidylglycerophosphate → Phosphate + H+ + Diisoheptadecanoylphosphatidylglycerol | cytosol | 3.1.3.27 | - | -
isoheptadecanoyl-cardiolipin synthase | 2 Diisoheptadecanoylphosphatidylglycerol → Glycerol + Isoheptadecanoylcardiolipin (B. subtilis) | cytosol | - | - | -
isotetradecanoyl-CDPdiacylglycerol:sn-glycerol-3-phosphate 3-phosphatidyltransferase | Glycerol-3-phosphate + CDP-1,2-diisotetradecanoylglycerol ⇌ CMP + Diisotetradecanoylphosphatidylglycerophosphate | cytosol | 2.7.8.5 | 891391_._3_._peg_._657 | -
Phosphatidylglycerol synthase (n-C12:0) | Glycerol-3-phosphate + CDP-1,2-didodecanoylglycerol ⇌ CMP + Phosphatidylglycerophosphate didodecanoyl | cytosol | 2.7.8.5 | 891391_._3_._peg_._657 | -
Phosphatidylglycerol synthase (n-C16:1) | Glycerol-3-phosphate + CDP-1,2-dihexadec-9-enoylglycerol ⇌ CMP + Phosphatidylglycerophosphate dihexadec-9-enoyl | cytosol | 2.7.8.5 | 891391_._3_._peg_._657 | -
Lysophospholipase L2 (2-acylglycerophosphotidate, n-C18:0) | 2 H+ + Glycerol-3-phosphate + ocdca → H2O + 2-octadecanoyl-sn-glycerol 3-phosphate | cytosol | 3.1.1.5 | - | -
Phospholipase A1 (phosphatidate, n-C18:0) (periplasm) | H+ + ocdca + 2-octadecanoyl-sn-glycerol 3-phosphate → H2O + 1,2-dioctadecanoyl-sn-glycerol 3-phosphate | cytosol | 3.1.1.32 | - | -
CDP-diacylglycerol synthetase (n-C18:0) | CTP + 1,2-dioctadecanoyl-sn-glycerol 3-phosphate ⇌ PPi + H+ + CDP-1,2-dioctadecanoylglycerol | cytosol | 2.7.7.41 | 891391_._3_._peg_._1391 | -
Phosphatidate phosphatase (n-C18:0) | H2O + 1,2-dioctadecanoyl-sn-glycerol 3-phosphate → Phosphate + H+ + 1,2-Diacyl-sn-glycerol dioctadecanoyl | cytosol | 3.1.3.4 | - | -
stearoyl-UDP-glucosyltransferase (monoglucosyl) | UDP-glucose + 1,2-Diacyl-sn-glycerol dioctadecanoyl → UDP + Monoglucosyl-1,2 distearoylglycerol | cytosol | - | - | -
stearoyl-UDP-glucosyltransferase (diglucosyl) | UDP-glucose + Monoglucosyl-1,2 distearoylglycerol → UDP + Diglucosyl-1,2 distearoylglycerol | cytosol | - | - | -
stearoyl-lipoteichoic acid synthesis (n=24), linked, unsubstituted | 24 CDPglycerol + Diglucosyl-1,2 distearoylglycerol ⇌ 24 CMP + 24 H+ + Stearoyllipoteichoic acid (n=24), linked, unsubstituted | cytosol | 2.7.8.12 | 891391_._3_._peg_._537 | -
stearoyl-lipoteichoic acid synthesis (n=24), linked, glucose substituted | 24 UDP-glucose + Stearoyllipoteichoic acid (n=24), linked, unsubstituted ⇌ 24 UDP + Stearoyllipoteichoic acid (n=24), linked, glucose substituted | cytosol | 2.4.1.52 | 891391_._3_._peg_._533 | -
stearoyl-lipoteichoic acid synthesis (n=24), unlinked, D-alanine substituted | 24 ATP + 24 D-Alanine + Stearoyllipoteichoic acid (n=24), linked, unsubstituted → 24 PPi + 24 AMP + 48 H+ + Stearoyllipoteichoic acid (n=24), linked, D-alanine substituted | cytosol | - | 891391_._3_._peg_._2037 | -
stearoyl-lipoteichoic acid synthesis (n=24), linked, N-acetylglucosamine substituted | 24 UDP-N-acetylglucosamine + Stearoyllipoteichoic acid (n=24), linked, unsubstituted → 24 UDP + Stearoyllipoteichoic acid (n=24), linked, N-acetyl-D-glucosamine | cytosol | 2.7.8.- | - | -
isoheptadecanoyl-glycerol-3-phosphate O-acyltransferase | Glycerol-3-phosphate + fa11coa → CoA + 1-isoheptadecanoyl-sn-glycerol 3-phosphate | cytosol | 2.3.1.15 | - | -
isoheptadecanoyl-1-acylglycerol-3-phosphate O-acyltransferase | fa11coa + 1-isoheptadecanoyl-sn-glycerol 3-phosphate → CoA + H+ + 1,2-diisoheptadecanoyl-sn-glycerol 3-phosphate | cytosol | 2.3.1.51 | - | -
isoheptadecanoyl-phosphatidate cytidylyltransferase | CTP + 1,2-diisoheptadecanoyl-sn-glycerol 3-phosphate ⇌ PPi + H+ + CDP-1,2-diisoheptadecanoylglycerol | cytosol | 2.7.7.41 | 891391_._3_._peg_._1391 | -
isoheptadecanoyl-CDPdiacylglycerol-serine O-phosphatidyltransferase | L-Serine + CDP-1,2-diisoheptadecanoylglycerol → CMP + 2 H+ + Diisoheptadecanoylphosphatidylserine | cytosol | 2.7.8.8 | - | -
isoheptadecanoyl-phosphatidylserine decarboxylase | 2 H+ + Diisoheptadecanoylphosphatidylserine → CO2 + Diisoheptadecanoylphosphatidylethanolamine | cytosol | 4.1.1.65 | - | -
isoheptadecanoyl-phosphatidic acid phosphatase | H2O + 1,2-diisoheptadecanoyl-sn-glycerol 3-phosphate → Phosphate + H+ + 1,2-Diisoheptadecanoyl-sn-glycerol | cytosol | 3.1.3.4 | - | -
isoheptadecanoyl-UDP-glucosyltransferase (monoglucosyl) | UDP-glucose + 1,2-Diisoheptadecanoyl-sn-glycerol → UDP + Monoglucosyl-1,2 diisoheptadecanoylglycerol | cytosol | - | - | -
isoheptadecanoyl-UDP-glucosyltransferase (diglucosyl) | UDP-glucose + Monoglucosyl-1,2 diisoheptadecanoylglycerol → UDP + Diglucosyl-1,2 diisoheptadecanoylglycerol | cytosol | - | - | -
isoheptadecanoyl-lipoteichoic acid synthesis (n=24), linked, unsubstituted | 24 CDPglycerol + Diglucosyl-1,2 diisoheptadecanoylglycerol ⇌ 24 CMP + 24 H+ + Isoheptadecanoyllipoteichoic acid (n=24), linked, unsubstituted | cytosol | 2.7.8.12 | 891391_._3_._peg_._537 | -
isoheptadecanoyl-lipoteichoic acid synthesis (n=24), linked, glucose substituted | 24 UDP-glucose + Isoheptadecanoyllipoteichoic acid (n=24), linked, unsubstituted ⇌ 24 UDP + Isoheptadecanoyllipoteichoic acid (n=24), linked, glucose substituted | cytosol | 2.4.1.52 | 891391_._3_._peg_._533 | -
isoheptadecanoyl-lipoteichoic acid synthesis (n=24), unlinked, D-alanine substituted | 24 ATP + 24 D-Alanine + Isoheptadecanoyllipoteichoic acid (n=24), linked, unsubstituted → 24 PPi + 24 AMP + 48 H+ + Isoheptadecanoyllipoteichoic acid (n=24), linked, D-alanine substituted | cytosol | - | 891391_._3_._peg_._2037 | -
isoheptadecanoyl-lipoteichoic acid synthesis (n=24), linked, N-acetylglucosamine substituted | 24 UDP-N-acetylglucosamine + Isoheptadecanoyllipoteichoic acid (n=24), linked, unsubstituted → 24 UDP + Isoheptadecanoyllipoteichoic acid (n=24), linked, N-acetyl-D-glucosamine | cytosol | 2.7.8.- | - | -
anteisoheptadecanoyl-CDPdiacylglycerol-serine O-phosphatidyltransferase | L-Serine + CDP-1,2-dianteisoheptadecanoylglycerol → CMP + 2 H+ + Dianteisoheptadecanoylphosphatidylserine | cytosol | 2.7.8.8 | - | -
anteisoheptadecanoyl-phosphatidylserine decarboxylase | 2 H+ + Dianteisoheptadecanoylphosphatidylserine → CO2 + Dianteisoheptadecanoylphosphatidylethanolamine | cytosol | 4.1.1.65 | - | -
anteisoheptadecanoyl-phosphatidic acid phosphatase | H2O + 1,2-dianteisoheptadecanoyl-sn-glycerol 3-phosphate → Phosphate + H+ + 1,2-Dianteisoheptadecanoyl-sn-glycerol | cytosol | 3.1.3.4 | - | -
anteisoheptadecanoyl-UDP-glucosyltransferase (monoglucosyl) | UDP-glucose + 1,2-Dianteisoheptadecanoyl-sn-glycerol → UDP + Monoglucosyl-1,2 dianteisoheptadecanoylglycerol | cytosol | - | - | -
anteisoheptadecanoyl-UDP-glucosyltransferase (diglucosyl) | UDP-glucose + Monoglucosyl-1,2 dianteisoheptadecanoylglycerol → UDP + Diglucosyl-1,2 dianteisoheptadecanoylglycerol | cytosol | - | - | -
anteisoheptadecanoyl-lipoteichoic acid synthesis (n=24), linked, unsubstituted | 24 CDPglycerol + Diglucosyl-1,2 dianteisoheptadecanoylglycerol ⇌ 24 CMP + 24 H+ + Anteisoheptadecanoyllipoteichoic acid (n=24), linked, unsubstituted | cytosol | 2.7.8.12 | 891391_._3_._peg_._537 | -
anteisoheptadecanoyl-lipoteichoic acid synthesis (n=24), linked, glucose substituted | 24 UDP-glucose + Anteisoheptadecanoyllipoteichoic acid (n=24), linked, unsubstituted ⇌ 24 UDP + Anteisoheptadecanoyllipoteichoic acid (n=24), linked, glucose substituted | cytosol | 2.4.1.52 | 891391_._3_._peg_._533 | -
anteisoheptadecanoyl-lipoteichoic acid synthesis (n=24), unlinked, D-alanine substituted | 24 ATP + 24 D-Alanine + Anteisoheptadecanoyllipoteichoic acid (n=24), linked, unsubstituted → 24 PPi + 24 AMP + 48 H+ + Anteisoheptadecanoyllipoteichoic acid (n=24), linked, D-alanine substituted | cytosol | - | 891391_._3_._peg_._2037 | -
anteisoheptadecanoyl-lipoteichoic acid synthesis (n=24), linked, N-acetylglucosamine substituted | 24 UDP-N-acetylglucosamine + Anteisoheptadecanoyllipoteichoic acid (n=24), linked, unsubstituted → 24 UDP + Anteisoheptadecanoyllipoteichoic acid (n=24), linked, N-acetyl-D-glucosamine | cytosol | 2.7.8.- | - | -
12-methyl-tetra-decanoyl-ACP:[acyl-carrier-protein] transferase | CoA + 2 H+ + 12-methyl-tetra-decanoyl-ACP ⇌ fa4coa + ACP | cytosol | 2.3.1.0 | 891391_._3_._peg_._1720 | -
12-methyl-tridecanoyl-ACP:[acyl-carrier-protein] transferase | CoA + 2 H+ + 12-methyl-tridecanoyl-ACP ⇌ fa1coa + ACP | cytosol | 2.3.1.0 | 891391_._3_._peg_._1720 | -
15-methyl-hexa-decanoyl-ACP:[acyl-carrier-protein] transferase | CoA + 2 H+ + 15-methyl-hexa-decanoyl-ACP ⇌ fa11coa + ACP | cytosol | 2.3.1.0 | 891391_._3_._peg_._1720 | -
14-methyl-pentadecanoyl-ACP:[acyl-carrier-protein] transferase | CoA + 2 H+ + 14-methyl-pentadecanoyl-ACP ⇌ fa6coa + ACP | cytosol | 2.3.1.0 | 891391_._3_._peg_._1720 | -
3-methylbutanoyl-CoA:[acyl-carrier-protein] transferase | Isovaleryl-CoA + ACP ⇌ CoA + H+ + isovaleryl-ACP | cytosol | 2.3.1.0 | 891391_._3_._peg_._1720 | -
3-methylbutanoyl-ACP:malonyl-[acyl-carrier-protein] C-acyltransferase (decarboxylating) | Malonyl-acyl-carrierprotein- + isovaleryl-ACP → CO2 + ACP + 5-methyl-3-oxo-hexanoyl-ACP | cytosol | 2.3.1.0 | 891391_._3_._peg_._1718 and 891391_._3_._peg_._1722 | -
5-methyl-3-oxo-hexanoyl-ACP:NADP+ oxidoreductase | NADPH + H+ + 5-methyl-3-oxo-hexanoyl-ACP → NADP + 5-methyl-3-hydroxy-hexanoyl-ACP | cytosol | 1.1.1.0 | - | -
5-methyl-3-hydroxy-hexanoyl-ACP hydro-lyase | 5-methyl-3-hydroxy-hexanoyl-ACP → H2O + 5-methyl-trans-hex-2-enoyl-ACP | cytosol | 4.2.1.0 | - | -
5-methyl-trans-hex-2-enoyl-ACP:NAD+ oxidoreductase (A-specific) | NADH + H+ + 5-methyl-trans-hex-2-enoyl-ACP → NAD + 5-methyl-hexanoyl-ACP | cytosol | 1.3.1.0 | 891391_._3_._peg_._1712 | -
5-methyl-hexanoyl-ACP:malonyl-[acyl-carrier-protein] C-acyltransferase (decarboxylating) | Malonyl-acyl-carrierprotein- + 5-methyl-hexanoyl-ACP → CO2 + ACP + 7-methyl-3-oxo-octanoyl-ACP | cytosol | 2.3.1.0 | 891391_._3_._peg_._1718 and 891391_._3_._peg_._1722 | -
7-methyl-3-oxo-octanoyl-ACP:NADP+ oxidoreductase | NADPH + H+ + 7-methyl-3-oxo-octanoyl-ACP → NADP + 7-methyl-3-hydroxy-octanoyl-ACP | cytosol | 1.1.1.0 | - | -
7-methyl-3-hydroxy-octanoyl-ACP hydro-lyase | 7-methyl-3-hydroxy-octanoyl-ACP → H2O + 7-methyl-trans-oct-2-enoyl-ACP | cytosol | 4.2.1.0 | - | -
7-methyl-trans-oct-2-enoyl-ACP:NAD+ oxidoreductase (A-specific) | NADH + H+ + 7-methyl-trans-oct-2-enoyl-ACP → NAD + 7-methyl-octanoyl-ACP | cytosol | 1.3.1.0 | 891391_._3_._peg_._1712 | -
7-methyl-octanoyl-ACP:malonyl-[acyl-carrier-protein] C-acyltransferase (decarboxylating) | Malonyl-acyl-carrierprotein- + 7-methyl-octanoyl-ACP → CO2 + ACP + 9-methyl-3-oxo-decanoyl-ACP | cytosol | 2.3.1.0 | 891391_._3_._peg_._1718 and 891391_._3_._peg_._1722 | -
9-methyl-3-oxo-decanoyl-ACP:NADP+ oxidoreductase | NADPH + H+ + 9-methyl-3-oxo-decanoyl-ACP → NADP + 9-methyl-3-hydroxy-decanoyl-ACP | cytosol | 1.1.1.0 | - | -
9-methyl-3-hydroxy-decanoyl-ACP hydro-lyase | 9-methyl-3-hydroxy-decanoyl-ACP → H2O + 9-methyl-trans-dec-2-enoyl-ACP | cytosol | 4.2.1.0 | - | -
9-methyl-trans-dec-2-enoyl-ACP:NAD+ oxidoreductase (A-specific) | NADH + H+ + 9-methyl-trans-dec-2-enoyl-ACP → NAD + 9-methyl-decanoyl-ACP | cytosol | 1.3.1.0 | 891391_._3_._peg_._1712 | -
9-methyl-decanoyl-ACP:malonyl-[acyl-carrier-protein] C-acyltransferase (decarboxylating) | Malonyl-acyl-carrierprotein- + 9-methyl-decanoyl-ACP → CO2 + ACP + 11-methyl-3-oxo-dodecanoyl-ACP | cytosol | 2.3.1.0 | 891391_._3_._peg_._1718 and 891391_._3_._peg_._1722 | -
11-methyl-3-oxo-dodecanoyl-ACP:NADP+ oxidoreductase | NADPH + H+ + 11-methyl-3-oxo-dodecanoyl-ACP → NADP + 11-methyl-3-hydroxy-dodecanoyl-ACP | cytosol | 1.1.1.0 | - | -
11-methyl-3-hydroxy-dodecanoyl-ACP hydro-lyase | 11-methyl-3-hydroxy-dodecanoyl-ACP → H2O + 11-methyl-trans-dodec-2-enoyl-ACP | cytosol | 4.2.1.0 | - | -
11-methyl-trans-dodec-2-enoyl-ACP:NAD+ oxidoreductase (A-specific) | NADH + H+ + 11-methyl-trans-dodec-2-enoyl-ACP → NAD + 11-methyl-dodecanoyl-ACP | cytosol | 1.3.1.0 | 891391_._3_._peg_._1712 | -
11-methyl-dodecanoyl-ACP:malonyl-[acyl-carrier-protein] C-acyltransferase (decarboxylating) | Malonyl-acyl-carrierprotein- + 11-methyl-dodecanoyl-ACP → CO2 + ACP + 13-methyl-3-oxo-tetra-decanoyl-ACP | cytosol | 2.3.1.0 | 891391_._3_._peg_._1718 and 891391_._3_._peg_._1722 | -
13-methyl-3-oxo-tetra-decanoyl-ACP:NADP+ oxidoreductase | NADPH + H+ + 13-methyl-3-oxo-tetra-decanoyl-ACP → NADP + 13-methyl-3-hydroxy-tetra-decanoyl-ACP | cytosol | 1.1.1.0 | - | -
13-methyl-3-hydroxy-tetra-decanoyl-ACP hydro-lyase | 13-methyl-3-hydroxy-tetra-decanoyl-ACP → H2O + 13-methyl-trans-tetra-dec-2-enoyl-ACP | cytosol | 4.2.1.0 | - | -
13-methyl-trans-tetra-dec-2-enoyl-ACP:NAD+ oxidoreductase (A-specific) | NADH + H+ + 13-methyl-trans-tetra-dec-2-enoyl-ACP → NAD + 13-methyl-tetra-decanoyl-ACP | cytosol | 1.3.1.0 | 891391_._3_._peg_._1712 | -
13-methyl-tetra-decanoyl-ACP:malonyl-[acyl-carrier-protein] C-acyltransferase (decarboxylating) | Malonyl-acyl-carrierprotein- + 13-methyl-tetra-decanoyl-ACP → CO2 + ACP + 15-methyl-3-oxo-hexa-decanoyl-ACP | cytosol | 2.3.1.0 | 891391_._3_._peg_._1718 and 891391_._3_._peg_._1722 | -
15-methyl-3-oxo-hexa-decanoyl-ACP:NADP+ oxidoreductase | NADPH + H+ + 15-methyl-3-oxo-hexa-decanoyl-ACP → NADP + 15-methyl-3-hydroxy-hexa-decanoyl-ACP | cytosol | 1.1.1.0 | - | -
15-methyl-3-hydroxy-hexa-decanoyl-ACP hydro-lyase | 15-methyl-3-hydroxy-hexa-decanoyl-ACP → H2O + 15-methyl-trans-hexa-dec-2-enoyl-ACP | cytosol | 4.2.1.0 | - | -
15-methyl-trans-hexa-dec-2-enoyl-ACP:NAD+ oxidoreductase (A-specific) | NADH + H+ + 15-methyl-trans-hexa-dec-2-enoyl-ACP → NAD + 15-methyl-hexa-decanoyl-ACP | cytosol | 1.3.1.0 | 891391_._3_._peg_._1712 | -
4-methyl-3-oxo-hexanoyl-ACP:NADP+ oxidoreductase | NADPH + H+ + 4-methyl-3-oxo-hexanoyl-ACP → NADP + 4-methyl-3-hydroxy-hexanoyl-ACP | cytosol | 1.1.1.0 | - | -
4-methyl-3-hydroxy-hexanoyl-ACP hydro-lyase | 4-methyl-3-hydroxy-hexanoyl-ACP → H2O + 4-methyl-trans-hex-2-enoyl-ACP | cytosol | 4.2.1.0 | - | -
4-methyl-trans-hex-2-enoyl-ACP:NAD+ oxidoreductase (A-specific) | NADH + H+ + 4-methyl-trans-hex-2-enoyl-ACP → NAD + 4-methyl-hexanoyl-ACP | cytosol | 1.3.1.0 | 891391_._3_._peg_._1712 | -
4-methyl-hexanoyl-ACP:malonyl-[acyl-carrier-protein] C-acyltransferase (decarboxylating) | Malonyl-acyl-carrierprotein- + 4-methyl-hexanoyl-ACP → CO2 + ACP + 6-methyl-3-oxo-octanoyl-ACP | cytosol | 2.3.1.0 | 891391_._3_._peg_._1718 and 891391_._3_._peg_._1722 | -
6-methyl-3-oxo-octanoyl-ACP:NADP+ oxidoreductase | NADPH + H+ + 6-methyl-3-oxo-octanoyl-ACP → NADP + 6-methyl-3-hydroxy-octanoyl-ACP | cytosol | 1.1.1.0 | - | -
6-methyl-3-hydroxy-octanoyl-ACP hydro-lyase | 6-methyl-3-hydroxy-octanoyl-ACP → H2O + 6-methyl-trans-oct-2-enoyl-ACP | cytosol | 4.2.1.0 | - | -
6-methyl-trans-oct-2-enoyl-ACP:NAD+ oxidoreductase (A-specific) | NADH + H+ + 6-methyl-trans-oct-2-enoyl-ACP → NAD + 6-methyl-octanoyl-ACP | cytosol | 1.3.1.0 | 891391_._3_._peg_._1712 | -
6-methyl-octanoyl-ACP:malonyl-[acyl-carrier-protein] C-acyltransferase (decarboxylating) | Malonyl-acyl-carrierprotein- + 6-methyl-octanoyl-ACP → CO2 + ACP + 8-methyl-3-oxo-decanoyl-ACP | cytosol | 2.3.1.0 | 891391_._3_._peg_._1718 and 891391_._3_._peg_._1722 | -
8-methyl-3-oxo-decanoyl-ACP:NADP+ oxidoreductase | NADPH + H+ + 8-methyl-3-oxo-decanoyl-ACP → NADP + 8-methyl-3-hydroxy-decanoyl-ACP | cytosol | 1.1.1.0 | - | -
8-methyl-3-hydroxy-decanoyl-ACP hydro-lyase | 8-methyl-3-hydroxy-decanoyl-ACP → H2O + 8-methyl-trans-dec-2-enoyl-ACP | cytosol | 4.2.1.0 | - | -
8-methyl-trans-dec-2-enoyl-ACP:NAD+ oxidoreductase (A-specific) | NADH + H+ + 8-methyl-trans-dec-2-enoyl-ACP → NAD + 8-methyl-decanoyl-ACP | cytosol | 1.3.1.0 | 891391_._3_._peg_._1712 | -
8-methyl-decanoyl-ACP:malonyl-[acyl-carrier-protein] C-acyltransferase (decarboxylating) | Malonyl-acyl-carrierprotein- + 8-methyl-decanoyl-ACP → CO2 + ACP + 10-methyl-3-oxo-dodecanoyl-ACP | cytosol | 2.3.1.0 | 891391_._3_._peg_._1718 and 891391_._3_._peg_._1722 | -